One subsystem of SRR9206431.asm1 (Gibbons-Lab/2021_microbiome_course_data), a genome-scale metabolic model of an organism or community that the file does not name: 19 reactions and 21 genes.
The model file names no subsystems; reactions are grouped by the subsystem or pathway that their identifiers have in BiGG, VMH, KEGG or MetaCyc, so a group may be only a fragment of its pathway.

reaction | equation | compartment | EC | gene rule | PMID
AADb | Acetate + ATP ⇌ Acetyl-adenylate + Diphosphate | cytosol | - | k141_64_21 | -
AADa | Acetyl-adenylate + CoA ⇌ Acetyl-CoA + AMP | cytosol | - | k141_64_21 | -
Acetaldehyde dehydrogenase (acetylating) | Acetaldehyde + CoA + NAD+ ⇌ Acetyl-CoA + H+ + NADH | cytosol | 1.2.1.10 | k141_64_8 | -
Phosphotransacetylase | Acetyl-CoA + Phosphate ⇌ Acetyl phosphate + CoA | cytosol | 2.3.1.8 | k141_64_56 or k141_81_10 | -
Acetate kinase | Acetate + ATP ⇌ Acetyl phosphate + ADP | cytosol | 2.7.2.1, 2.7.2.15 | k141_46_227 or k141_64_55 | -
Succinyl-CoA:acetate CoA transferase | Acetate + Succinyl-CoA ⇌ Acetyl-CoA + Succinate | cytosol | 2.8.3.18 | k141_113_226 | -
2-alpha-Hydroxyethylthiamine diphosphate lipoamide | Hydroxy ethyl Thiamin diphosphate + Lipoamide ⇌ S-Acetyldihydrolipoamide + Thiamine diphosphate | cytosol | - | k141_66_87 | -
Acetyl-CoA synthetase | Acetate + ATP + CoA → Acetyl-CoA + AMP + Diphosphate | cytosol | 6.2.1.1 | k141_64_21 | -
Aldose reductase (acetol) | Acetol cytosol + H+ + NADPH → (S)-Propane-1,2-diol + NADP+ | cytosol | - | - | -
D-lactate dehydrogenase | D-Lactate + NAD+ ⇌ H+ + NADH + Pyruvate | cytosol | 1.1.1.28 | k141_59_12 | -
D3AIBT | D-3-Amino-isobutanoate + Pyruvate ⇌ 2-Methyl-3-oxopropanoate + L-Alanine | cytosol | - | - | -
Pyruvate formate lyase | CoA + Pyruvate → Acetyl-CoA + Formate | cytosol | 2.3.1.54 | k141_50_22 or k141_50_92 or (k141_50_21 and k141_50_22) | -
Pyruvate flavodoxin oxidoreductase | CoA + Flavodoxin (oxidized) - obsolete + H+ + Pyruvate → Acetyl-CoA + CO2 + Flavodoxin (reduced) - obsolete | cytosol | 1.2.7.-, 1.2.7.1 | (k141_12_44 and k141_43_58) or (k141_43_58 and k141_66_88) | -
Pyruvate oxidase | H+ + O2 + Phosphate + Pyruvate → Acetyl phosphate + CO2 + Hydrogen peroxide | cytosol | - | k141_40_6 | -
Sodium transport out via ABC system | ATP [cytosol] + H2O [cytosol] + Sodium [cytosol] → ADP [cytosol] + H+ [cytosol] + Sodium [extracellular space] + Phosphate [cytosol] | several | 3.6.3.15, 3.6.3.7 | k141_53_30 or (k141_12_3 and k141_12_4) | -
Oxaloacetate decarboxylase | H+ + Oxaloacetate → CO2 + Pyruvate | cytosol | 1.1.1.38, 1.1.1.40, 4.1.1.3 | k141_43_28 or k141_81_10 | -
Oxaloacetate decarboxylase sodium pump | H+ [cytosol] + 2 Sodium [cytosol] + Oxaloacetate [cytosol] → CO2 [cytosol] + 2 Sodium [periplasm] + Pyruvate [cytosol] | several | - | k141_43_28 | -
Alcohol dehydrogenase  reverse rxn  acetaldehyde   ethanol | Acetaldehyde + H+ + NADH ⇌ Ethanol + NAD+ | cytosol | 1.1.1.1, 1.1.1.71 | k141_64_8 | -
Alcohol dehydrogenase (ethanol) | Ethanol + NAD+ ⇌ Acetaldehyde + H+ + NADH | cytosol | 1.1.1.1, 1.1.1.71 | k141_62_65 or k141_64_8 | -

Genes: k141_64_21, k141_64_8, k141_46_227, k141_64_55, k141_66_87, k141_62_65, k141_59_12, k141_53_30, k141_12_3, k141_12_4, k141_43_28, k141_81_10, k141_50_22, k141_50_92, k141_50_21, k141_12_44, k141_43_58, k141_66_88, k141_64_56, k141_40_6, k141_113_226

Subsystem: Pyruvate metabolism